Glycerophospholipid metabolism in Micrococcus luteus NCTC 2665
Subsystem of KBase model GCF_000023205.1, a genome-scale metabolic model of Micrococcus luteus NCTC 2665. It holds 71 reactions and 12 genes.
The model file names no subsystems; reactions are grouped by the subsystem or pathway that their identifiers have in BiGG, VMH, KEGG or MetaCyc, so a group may be only a fragment of its pathway.

reaction | equation | compartment | EC | gene rule | PMID
Lysophospholipase L1 (2-acylglycerophosphoethanolamine, n-C16:1) (periplasm) | H2O + 1-Acyl-sn-glycero-3-phosphoethanolamine hexadec-9-enoyl <-> H+ + Glycerophosphoethanolamine + hexadecenoate | cytosol | 3.1.1.5 | MLUT_RS17650 | -
Lysophospholipase L2 (2-acylglycerophosphoethanolamine, n-C12:0) | H2O + 2-Acyl-sn-glycero-3-phosphoethanolamine dodecanoyl <-> H+ + Glycerophosphoethanolamine + ddca | cytosol | 3.1.1.5 | MLUT_RS17650 | -
Lysophospholipase L1 (2-acylglycerophosphoethanolamine, n-C18:1) (periplasm) | H2O + L-2-Lysophosphatidylethanolamine <-> H+ + Glycerophosphoethanolamine + octadecenoate | cytosol | 3.1.1.5 | MLUT_RS17650 | -
Lysophospholipase L2 (2-acylglycerophosphoethanolamine, n-C16:0) | H2O + 2-Acyl-sn-glycero-3-phosphoethanolamine (n-C16:0) <-> H+ + Palmitate + Glycerophosphoethanolamine | cytosol | 3.1.1.5 | MLUT_RS17650 | -
Lysophospholipase L1 (2-acylglycerophosphotidate, n-C16:0) (periplasm) | H2O + 1-hexadecanoyl-sn-glycerol 3-phosphate <-> 2 H+ + Glycerol-3-phosphate + Palmitate | cytosol | 3.1.1.5 | MLUT_RS17650 | -
Lysophospholipase L2 (2-acylglycerophosphotidate, n-C12:0) | H2O + 2-dodecanoyl-sn-glycerol 3-phosphate <-> 2 H+ + Glycerol-3-phosphate + ddca | cytosol | 3.1.1.5 | MLUT_RS17650 | -
Lysophospholipase L1 (2-acylglycerophosphotidate, n-C12:0) (periplasm) | H2O + 1-dodecanoyl-sn-glycerol 3-phosphate <-> H+ + Glycerol-3-phosphate + ddca | cytosol | 3.1.1.5 | MLUT_RS17650 | -
Lysophospholipase L2 (2-acylglycerophosphotidate, n-C18:1) | H2O + 2-octadec-11-enoyl-sn-glycerol 3-phosphate <-> 2 H+ + Glycerol-3-phosphate + octadecenoate | cytosol | 3.1.1.5 | MLUT_RS17650 | -
Lysophospholipase L1 (2-acylglycerophosphotidate, n-C18:1) (periplasm) | H2O + 1-octadec-11-enoyl-sn-glycerol 3-phosphate <-> 2 H+ + Glycerol-3-phosphate + octadecenoate | cytosol | 3.1.1.5 | MLUT_RS17650 | -
sn-Glycerol-3-phosphate:NADP+ 2-oxidoreductase | NADP + Glycerol-3-phosphate <-> NADPH + H+ + Glycerone-phosphate | cytosol | 1.1.1.94 | MLUT_RS15910 | -
sn-Glycerol-3-phosphate:NAD+ 2-oxidoreductase | NAD + Glycerol-3-phosphate <-> NADH + H+ + Glycerone-phosphate | cytosol | 1.1.1.8, 1.1.1.94 | MLUT_RS15910 | -
Phosphatidylglycerol synthase (n-C16:0) | Glycerol-3-phosphate + CDP-1,2-dihexadecanoylglycerol <-> CMP + Phosphatidylglycerophosphate dihexadecanoyl | cytosol | 2.7.8.5 | MLUT_RS15135 and MLUT_RS14885 and MLUT_RS16865 | -
Phosphatidylglycerol synthase (n-C18:1) | Glycerol-3-phosphate + CDP-1,2-dioctadec-11-enoylglycerol <-> CMP + Phosphatidylglycerophosphate dioctadec-11-enoyl | cytosol | 2.7.8.5 | MLUT_RS14885 and MLUT_RS15135 and MLUT_RS16865 | -
Lysophospholipase L2 (2-acylglycerophosphotidate, n-C18:0) | H2O + 2-octadecanoyl-sn-glycerol 3-phosphate <-> 2 H+ + Glycerol-3-phosphate + ocdca | cytosol | 3.1.1.5 | MLUT_RS17650 | -
Lysophospholipase L1 (2-acylglycerophosphotidate, n-C18:0) (periplasm) | H2O + 1-octadecanoyl-sn-glycerol 3-phosphate <-> H+ + Glycerol-3-phosphate + ocdca | cytosol | 3.1.1.5 | MLUT_RS17650 | -
Lysophospholipase L2 (2-acylglycerophosphotidate, n-C16:1) | H2O + 2-hexadec-9-enoyl-sn-glycerol 3-phosphate <-> 2 H+ + Glycerol-3-phosphate + hexadecenoate | cytosol | 3.1.1.5 | MLUT_RS17650 | -
Phosphatidylglycerol synthase (n-C18:0) | Glycerol-3-phosphate + CDP-1,2-dioctadecanoylglycerol <-> CMP + Phosphatidylglycerophosphate dioctadecanoyl | cytosol | 2.7.8.5 | MLUT_RS14885 and MLUT_RS15135 and MLUT_RS16865 | -
phosphatidylglycerol phosphate phosphatase (n-C18:0) | H2O + Phosphatidylglycerophosphate dioctadecanoyl -> Phosphate + H+ + Phosphatidylglycerol dioctadecanoyl | cytosol | 3.1.3.27 | - | -
Lysophospholipase L2 (2-acylglycerophosphotidate, n-C16:0) | H2O + 2-hexadecanoyl-sn-glycerol 3-phosphate <-> 2 H+ + Glycerol-3-phosphate + Palmitate | cytosol | 3.1.1.5 | MLUT_RS17650 | -
Phosphatidylglycerol synthase (n-C14:1) | Glycerol-3-phosphate + CDP-1,2-ditetradec-7-enoylglycerol <-> CMP + Phosphatidylglycerophosphate ditetradec-7-enoyl | cytosol | 2.7.8.5 | MLUT_RS15135 and MLUT_RS14885 and MLUT_RS16865 | -
sn-Glycero-3-phosphoethanolamine glycerophosphohydrolase | H2O + Glycerophosphoethanolamine <-> H+ + Glycerol-3-phosphate + Aminoethanol | cytosol | 3.1.4.2, 3.1.4.46 | MLUT_RS12425 and MLUT_RS12085 and MLUT_RS12265 | -
Lysophospholipase L2 (2-acylglycerophosphotidate, n-C14:0) | H2O + 2-tetradecanoyl-sn-glycerol 3-phosphate <-> 2 H+ + Glycerol-3-phosphate + Myristic acid | cytosol | 3.1.1.5 | MLUT_RS17650 | -
Phosphatidylglycerol synthase (n-C14:0) | Glycerol-3-phosphate + CDP-1,2-ditetradecanoylglycerol <-> CMP + Phosphatidylglycerophosphate ditetradecanoyl | cytosol | 2.7.8.5 | MLUT_RS15135 and MLUT_RS14885 and MLUT_RS16865 | -
Lysophospholipase L1 (2-acylglycerophosphotidate, n-C16:1) (periplasm) | H2O + 1-hexadec-9-enoyl-sn-glycerol 3-phosphate <-> 2 H+ + Glycerol-3-phosphate + hexadecenoate | cytosol | 3.1.1.5 | MLUT_RS17650 | -
Lysophospholipase L1 (2-acylglycerophosphotidate, n-C14:0) (periplasm) | H2O + 1-tetradecanoyl-sn-glycerol 3-phosphate <-> H+ + Glycerol-3-phosphate + Myristic acid | cytosol | 3.1.1.5 | MLUT_RS17650 | -
Phosphatidylglycerol synthase (n-C12:0) | Glycerol-3-phosphate + CDP-1,2-didodecanoylglycerol <-> CMP + Phosphatidylglycerophosphate didodecanoyl | cytosol | 2.7.8.5 | MLUT_RS15135 and MLUT_RS14885 and MLUT_RS16865 | -
Phosphatidylglycerol synthase (n-C16:1) | Glycerol-3-phosphate + CDP-1,2-dihexadec-9-enoylglycerol <-> CMP + Phosphatidylglycerophosphate dihexadec-9-enoyl | cytosol | 2.7.8.5 | MLUT_RS15135 and MLUT_RS14885 and MLUT_RS16865 | -
Lysophospholipase L2 (2-acylglycerophosphoethanolamine, n-C14:0) | H2O + 2-Acyl-sn-glycero-3-phosphoethanolamine tetradecanoyl <-> H+ + Glycerophosphoethanolamine + Myristic acid | cytosol | 3.1.1.5 | MLUT_RS17650 | -
Lysophospholipase L2 (2-acylglycerophosphoethanolamine, n-C18:1) | H2O + 2-Acyl-sn-glycero-3-phosphoethanolamine octadec-11-enoyl <-> H+ + Glycerophosphoethanolamine + octadecenoate | cytosol | 3.1.1.5 | MLUT_RS17650 | -
Lysophospholipase L2 (2-acylglycerophosphoethanolamine, n-C18:0) | H2O + 2-Acyl-sn-glycero-3-phosphoethanolamine (n-C18:0) <-> H+ + Glycerophosphoethanolamine + ocdca | cytosol | 3.1.1.5 | MLUT_RS17650 | -
Lysophospholipase L1 (2-acylglycerophosphoethanolamine, n-C14:0) (periplasm) | H2O + 1-Acyl-sn-glycero-3-phosphoethanolamine tetradecanoyl <-> H+ + Glycerophosphoethanolamine + Myristic acid | cytosol | 3.1.1.5 | MLUT_RS17650 | -
Lysophospholipase L1 (2-acylglycerophosphoethanolamine, n-C12:0) (periplasm) | H2O + 1-Acyl-sn-glycero-3-phosphoethanolamine dodecanoyl <-> H+ + Glycerophosphoethanolamine + ddca | cytosol | 3.1.1.5 | MLUT_RS17650 | -
Lysophospholipase L1 (2-acylglycerophosphoethanolamine, n-C16:0) (periplasm) | H2O + 1-Acyl-sn-glycero-3-phosphoethanolamine hexadecanoyl <-> H+ + Palmitate + Glycerophosphoethanolamine | cytosol | 3.1.1.5 | MLUT_RS17650 | -
Lysophospholipase L1 (2-acylglycerophosphoglycerol, n-C16:0) (periplasm) | H2O + 1-Acyl-sn-glycero-3-phosphoglycerol hexadecanoyl <-> H+ + Palmitate + Glycerophosphoglycerol | cytosol | 3.1.1.5 | MLUT_RS17650 | -
Lysophospholipase L2 (2-acylglycerophosphoglycerol, n-C16:0) | H2O + 2-Acyl-sn-glycero-3-phosphoglycerol hexadecanoyl <-> H+ + Palmitate + Glycerophosphoglycerol | cytosol | 3.1.1.5 | MLUT_RS17650 | -
Glycerophosphodiester phosphodiesterase (Glycerophosphoglycerol) | H2O + Glycerophosphoglycerol -> H+ + Glycerol-3-phosphate + Glycerol | cytosol | 3.1.4.46 | MLUT_RS12265 and MLUT_RS12085 and MLUT_RS12425 | -
Lysophospholipase L1 (2-acylglycerophosphoglycerol, n-C16:1) (periplasm) | H2O + 1-Acyl-sn-glycero-3-phosphoglycerol hexadec-9-enoyl <-> H+ + Glycerophosphoglycerol + hexadecenoate | cytosol | 3.1.1.5 | MLUT_RS17650 | -
Lysophospholipase L2 (2-acylglycerophosphoglycerol, n-C12:0) | H2O + 2-Acyl-sn-glycero-3-phosphoglycerol dodecanoyl <-> H+ + ddca + Glycerophosphoglycerol | cytosol | 3.1.1.5 | MLUT_RS17650 | -
Lysophospholipase L1 (2-acylglycerophosphoglycerol, n-C12:0) (periplasm) | H2O + 1-Acyl-sn-glycero-3-phosphoglycerol dodecanoyl <-> H+ + ddca + Glycerophosphoglycerol | cytosol | 3.1.1.5 | MLUT_RS17650 | -
Lysophospholipase L1 (2-acylglycerophosphoglycerol, n-C18:0) (periplasm) | H2O + 1-Acyl-sn-glycero-3-phosphoglycerol octadecanoyl <-> H+ + ocdca + Glycerophosphoglycerol | cytosol | 3.1.1.5 | MLUT_RS17650 | -
Lysophospholipase L2 (2-acylglycerophosphoglycerol, n-C18:0) | H2O + 2-Acyl-sn-glycero-3-phosphoglycerol octadecanoyl <-> H+ + ocdca + Glycerophosphoglycerol | cytosol | 3.1.1.5 | MLUT_RS17650 | -
Phospholipase A2 (phosphatidylethanolamine, n-C18:0) (periplasm) | 3 H+ + ocdca + L-2-Lysophosphatidylethanolamine -> H2O + phosphatidylethanolamine dioctadecanoyl | cytosol | 3.1.1.4 | - | -
Lysophospholipase L1 (2-acylglycerophosphoglycerol, n-C14:1) (periplasm) | H2O + 1-Acyl-sn-glycero-3-phosphoglycerol tetradec-7-enoyl <-> H+ + Glycerophosphoglycerol + tetradecenoate | cytosol | 3.1.1.5 | MLUT_RS17650 | -
Lysophospholipase L2 (2-acylglycerophosphoglycerol, n-C14:0) | H2O + 2-Acyl-sn-glycero-3-phosphoglycerol tetradecanoyl <-> H+ + Glycerophosphoglycerol + Myristic acid | cytosol | 3.1.1.5 | MLUT_RS17650 | -
Lysophospholipase L2 (2-acylglycerophosphoglycerol, n-C18:1) | H2O + 2-Acyl-sn-glycero-3-phosphoglycerol octadec-11-enoyl <-> H+ + Glycerophosphoglycerol + octadecenoate | cytosol | 3.1.1.5 | MLUT_RS17650 | -
Lysophospholipase L1 (2-acylglycerophosphoglycerol, n-C14:0) (periplasm) | H2O + 1-Acyl-sn-glycero-3-phosphoglycerol tetradecanoyl <-> H+ + Glycerophosphoglycerol + Myristic acid | cytosol | 3.1.1.5 | MLUT_RS17650 | -
Lysophospholipase L1 (2-acylglycerophosphoglycerol, n-C18:1) (periplasm) | H2O + 1-Acyl-sn-glycero-3-phosphoglycerol octadec-11-enoyl <-> H+ + Glycerophosphoglycerol + octadecenoate | cytosol | 3.1.1.5 | MLUT_RS17650 | -
Lysophospholipase L2 (2-acylglycerophosphoglycerol, n-C16:1) | H2O + 2-Acyl-sn-glycero-3-phosphoglycerol hexadec-9-enoyl <-> H+ + Glycerophosphoglycerol + hexadecenoate | cytosol | 3.1.1.5 | MLUT_RS17650 | -
Lysophospholipase L2 (2-acylglycerophosphoethanolamine, n-C16:1) | H2O + 2-Acyl-sn-glycero-3-phosphoethanolamine hexadec-9-enoyl <-> H+ + Glycerophosphoethanolamine + hexadecenoate | cytosol | 3.1.1.5 | MLUT_RS17650 | -
Lysophospholipase L1 (2-acylglycerophosphoethanolamine, n-C14:1) (periplasm) | H2O + 1-Acyl-sn-glycero-3-phosphoethanolamine tetradec-7-enoyl <-> H+ + Glycerophosphoethanolamine + tetradecenoate | cytosol | 3.1.1.5 | MLUT_RS17650 | -
ethanolamine ammonia-lyase (acetaldehyde-forming) | Aminoethanol -> NH3 + Acetaldehyde | cytosol | 4.3.1.7 | - | -
1-tetradecanoyl-sn-glycerol 3-phosphate O-acyltransferase (n-C14:0) | H+ + Myristoyl-ACP + 1-tetradecanoyl-sn-glycerol 3-phosphate -> ACP + 1,2-ditetradecanoyl-sn-glycerol 3-phosphate | cytosol | 2.3.1.51 | MLUT_RS17160 and MLUT_RS15905 and MLUT_RS18395 | -
CDP-diacylglycerol synthetase (n-C14:0) | CTP + 1,2-ditetradecanoyl-sn-glycerol 3-phosphate <-> PPi + H+ + CDP-1,2-ditetradecanoylglycerol | cytosol | 2.7.7.41 | MLUT_RS14935 | -
1-tetradecanoyl-sn-glycerol 3-phosphate O-acyltransferase (n-C12:0) | H+ + Dodecanoyl-ACP + 1-dodecanoyl-sn-glycerol 3-phosphate -> ACP + 1,2-didodecanoyl-sn-glycerol 3-phosphate | cytosol | 2.3.1.51 | MLUT_RS17160 and MLUT_RS15905 and MLUT_RS18395 | -
CDP-diacylglycerol synthetase (n-C12:0) | CTP + 1,2-didodecanoyl-sn-glycerol 3-phosphate <-> PPi + H+ + CDP-1,2-didodecanoylglycerol | cytosol | 2.7.7.41 | MLUT_RS14935 | -
sn-Glycero-3-phosphocholine glycerophosphohydrolase | H2O + Glycerophosphocholine -> H+ + Glycerol-3-phosphate + Choline | cytosol | 3.1.4.2, 3.1.4.46 | MLUT_RS12265 and MLUT_RS12085 and MLUT_RS12425 | -
1-hexadecanoyl-sn-glycerol 3-phosphate O-acyltransferase (n-C16:0) | H+ + Palmitoyl-ACP + 1-hexadecanoyl-sn-glycerol 3-phosphate -> ACP + 1,2-dihexadecanoyl-sn-glycerol 3-phosphate | cytosol | 2.3.1.51 | MLUT_RS17160 and MLUT_RS15905 and MLUT_RS18395 | -
CDP-diacylglycerol synthetase (n-C16:0) | CTP + 1,2-dihexadecanoyl-sn-glycerol 3-phosphate <-> PPi + H+ + CDP-1,2-dihexadecanoylglycerol | cytosol | 2.7.7.41 | MLUT_RS14935 | -
Lysophospholipase L1 (2-acylglycerophosphotidate, n-C14:1) (periplasm) | H2O + 1-tetradec-7-enoyl-sn-glycerol 3-phosphate -> 2 H+ + Glycerol-3-phosphate + tetradecenoate | cytosol | 3.1.1.5 | MLUT_RS17650 | -
1-tetradec-7-enoyl-sn-glycerol 3-phosphate O-acyltransferase (n-C14:1) | H+ + Tetradecenoyl-ACP + 1-tetradec-7-enoyl-sn-glycerol 3-phosphate -> ACP + 1,2-ditetradec-7-enoyl-sn-glycerol 3-phosphate | cytosol | 2.3.1.51 | MLUT_RS17160 and MLUT_RS15905 and MLUT_RS18395 | -
CDP-diacylglycerol synthetase (n-C14:1) | CTP + 1,2-ditetradec-7-enoyl-sn-glycerol 3-phosphate <-> PPi + H+ + CDP-1,2-ditetradec-7-enoylglycerol | cytosol | 2.7.7.41 | MLUT_RS14935 | -
Lysophospholipase L2 (2-acylglycerophosphoglycerol, n-C14:1) | H2O + 2-Acyl-sn-glycero-3-phosphoglycerol tetradec-7-enoyl -> H+ + Glycerophosphoglycerol + tetradecenoate | cytosol | 3.1.1.5 | MLUT_RS17650 | -
1-octadec-7-enoyl-sn-glycerol 3-phosphate O-acyltransferase (n-C18:1) | H+ + Octadecenoyl-ACP + 1-octadec-11-enoyl-sn-glycerol 3-phosphate -> ACP + 1,2-dioctadec-11-enoyl-sn-glycerol 3-phosphate | cytosol | 2.3.1.51 | MLUT_RS17160 and MLUT_RS15905 and MLUT_RS18395 | -
CDP-diacylglycerol synthetase (n-C18:1) | CTP + 1,2-dioctadec-11-enoyl-sn-glycerol 3-phosphate <-> PPi + H+ + CDP-1,2-dioctadec-11-enoylglycerol | cytosol | 2.7.7.41 | MLUT_RS14935 | -
Lysophospholipase L2 (2-acylglycerophosphoethanolamine, n-C14:1) | H2O + 2-Acyl-sn-glycero-3-phosphoethanolamine tetradec-7-enoyl -> H+ + Glycerophosphoethanolamine + tetradecenoate | cytosol | 3.1.1.5 | MLUT_RS17650 | -
1-octadecanoyl-sn-glycerol 3-phosphate O-acyltransferase (n-C18:0) | 2 H+ + Octadecanoyl-ACP + 1-octadecanoyl-sn-glycerol 3-phosphate -> ACP + 1,2-dioctadecanoyl-sn-glycerol 3-phosphate | cytosol | 2.3.1.51 | MLUT_RS17160 and MLUT_RS15905 and MLUT_RS18395 | -
CDP-diacylglycerol synthetase (n-C18:0) | CTP + 1,2-dioctadecanoyl-sn-glycerol 3-phosphate <-> PPi + H+ + CDP-1,2-dioctadecanoylglycerol | cytosol | 2.7.7.41 | MLUT_RS14935 | -
1-hexadec-7-enoyl-sn-glycerol 3-phosphate O-acyltransferase (n-C16:1) | H+ + Hexadecenoyl-ACP + 1-hexadec-9-enoyl-sn-glycerol 3-phosphate -> ACP + 1,2-dihexadec-9-enoyl-sn-glycerol 3-phosphate | cytosol | 2.3.1.51 | MLUT_RS17160 and MLUT_RS15905 and MLUT_RS18395 | -
CDP-diacylglycerol synthetase (n-C16:1) | CTP + 1,2-dihexadec-9-enoyl-sn-glycerol 3-phosphate <-> PPi + H+ + CDP-1,2-dihexadec-9-enoylglycerol | cytosol | 2.7.7.41 | MLUT_RS14935 | -
Lysophospholipase L1 (2-acylglycerophosphoethanolamine, n-C18:0) (periplasm) | H2O + H+ + L-2-Lysophosphatidylethanolamine -> Glycerophosphoethanolamine + ocdca | cytosol | 3.1.1.5 | MLUT_RS17650 | -
Lysophospholipase L2 (2-acylglycerophosphotidate, n-C14:1) | H2O + 2-tetradec-7-enoyl-sn-glycerol 3-phosphate -> 2 H+ + Glycerol-3-phosphate + tetradecenoate | cytosol | 3.1.1.5 | MLUT_RS17650 | -